The Consensus Genome-Scale Metabolic Model of Yeast (hongzhonglu/digital_cell_course): Nicotinate and nicotinamide metabolism
Organism: Saccharomyces cerevisiae S288C
14 reactions and 12 genes.

1. 5'-nucleotidase (CMP) (r_0076), EC 3.1.3.-
   CMP + H2O → cytidine + phosphate  (cytoplasm)
   Genes: PHM8 or SDT1
   Evidence: PMID 11934891, 23670538

2. 5'-nucleotidase (UMP) (r_0078), EC 3.1.3.-
   H2O + UMP → phosphate + uridine  (cytoplasm)
   Genes: PHM8 or SDT1
   Evidence: PMID 11934891, 23670538

3. NAD kinase (r_0766), EC 2.7.1.23, 2.7.1.86
   ATP + NAD → ADP + H+ + NADP(+)  (mitochondrion)
   Genes: YEF1 or UTR1 or POS5
   Evidence: PMID 15978040

4. NAD synthase (r_0769), EC 6.3.5.1
   ATP + deamido-NAD(+) + H2O + L-glutamine ⇌ AMP + diphosphate + H+ + L-glutamate + NAD  (nucleus)
   Genes: QNS1
   Evidence: PMID 12771147

5. NADH kinase (r_0771), EC 2.7.1.23, 2.7.1.86
   ATP + NADH → ADP + H+ + NADPH  (cytoplasm)
   Genes: YEF1 or UTR1
   Evidence: PMID 15978040

6. NADH kinase mitochondrial (r_0772), EC 2.7.1.23, 2.7.1.86
   ATP + NADH → ADP + H+ + NADPH  (mitochondrion)
   Genes: YEF1 or UTR1 or POS5
   Evidence: PMID 15978040

7. nicotinamidase (r_0781), EC 3.5.1.19
   H2O + nicotinamide → ammonium + nicotinate  (cytoplasm)
   Genes: PNC1

8. nicotinamide N-methyltransferase (r_0782), EC 2.1.1.-
   nicotinamide + S-adenosyl-L-methionine → 1-methylnicotinamide + S-adenosyl-L-homocysteine  (cytoplasm)
   Genes: NNT1
   Evidence: PMID 12736687

9. nicotinamide-nucleotide adenylyltransferase (r_0783), EC 2.7.7.1, 2.7.7.18
   ATP + H+ + NMN → diphosphate + NAD  (cytoplasm)
   Genes: POF1 or NMA1
   Evidence: PMID 15078171

10. nicotinamide-nucleotide adenylyltransferase (r_0784), EC 2.7.7.1, 2.7.7.18
   ATP + H+ + NMN → diphosphate + NAD  (nucleus)
   Genes: NMA2 or NMA1
   Evidence: PMID 15078171

11. nicotinate-nucleotide diphosphorylase (carboxylating) (r_0786), EC 2.4.2.19
   2 H+ + PRPP + quinolinate → CO2 + diphosphate + nicotinic acid D-ribonucleotide  (cytoplasm)
   Genes: BNA6

12. nicotinate-nucleotide adenylyltransferase (r_0785), EC 2.7.7.1, 2.7.7.18
   ATP + H+ + nicotinic acid D-ribonucleotide → deamido-NAD(+) + diphosphate  (cytoplasm)
   Genes: NMA2 or NMA1
   Evidence: PMID 15078171

13. NAD synthase (r_0768), EC 6.3.5.1
   ATP + deamido-NAD(+) + H2O + L-glutamine → AMP + diphosphate + H+ + L-glutamate + NAD  (cytoplasm)
   Genes: QNS1
   Evidence: PMID 12771147

14. nicotinate-nucleotide diphosphorylase (carboxylating) (r_0787), EC 2.4.2.19
   2 H+ + PRPP + quinolinate → CO2 + diphosphate + nicotinic acid D-ribonucleotide  (mitochondrion)
   Genes: BNA6